One subsystem of Model Exported from COBRA Toolbox (emilpaulitz/PCM), a genome-scale metabolic model of an organism or community that the file does not name: 3 reactions and 14 genes.

- alpha-Ketoglutarate, 2-Oxoglutarate + Glutamine + 2 H+, proton + 2 Reduced ferredoxin => 2 Glutamate + 2 Oxidized ferredoxin in the chloroplast. L-glutamate:ferredoxin oxidoreductase (transaminating) (EC 1.4.7.1), encoded by IHE45_04G070500 or IHE45_07G054200 or lcl_JAFBII010000004.1_prot_KAH7685911.1_1140 or lcl_JAFBII010000004.1_prot_KAH7685912.1_1141 or lcl_JAFBII010000004.1_prot_KAH7685913.1_1142 or lcl_JAFBII010000007.1_prot_KAH7677006.1_797 or lcl_JAFBII010000007.1_prot_KAH7677007.1_798.
- Adenosine 5-triphosphate + Ammonia + Glutamate => Adenosine 5-diphosphate + Orthophosphate + Glutamine + H+, proton in the chloroplast. Gln synthetase (EC 6.3.1.2), encoded by IHE45_07G047700 or lcl_JAFBII010000005.1_prot_KAH7683468.1_2931 or lcl_JAFBII010000006.1_prot_KAH7679811.1_1316 or lcl_JAFBII010000007.1_prot_KAH7676907.1_698 or lcl_JAFBII010000018.1_prot_KAH7656023.1_742 or lcl_JAFBII010000018.1_prot_KAH7656024.1_743 or lcl_JAFBII010000018.1_prot_KAH7656025.1_741. KEGG R00253.
- Nicotinamide adenine dinucleotide - reduced + alpha-Ketoglutarate, 2-Oxoglutarate + Glutamine + H+, proton => Nicotinamide adenine dinucleotide + 2 Glutamate in the chloroplast. L-glutamate:NAD+ oxidoreductase (transaminating) (EC 1.4.1.14), encoded by lcl_JAFBII010000004.1_prot_KAH7685911.1_1140 or lcl_JAFBII010000004.1_prot_KAH7685912.1_1141 or lcl_JAFBII010000004.1_prot_KAH7685913.1_1142.

Genes: IHE45_04G070500, IHE45_07G054200, lcl_JAFBII010000004.1_prot_KAH7685911.1_1140, lcl_JAFBII010000004.1_prot_KAH7685912.1_1141, lcl_JAFBII010000004.1_prot_KAH7685913.1_1142, lcl_JAFBII010000007.1_prot_KAH7677006.1_797, lcl_JAFBII010000007.1_prot_KAH7677007.1_798, IHE45_07G047700, lcl_JAFBII010000005.1_prot_KAH7683468.1_2931, lcl_JAFBII010000006.1_prot_KAH7679811.1_1316, lcl_JAFBII010000007.1_prot_KAH7676907.1_698, lcl_JAFBII010000018.1_prot_KAH7656023.1_742, lcl_JAFBII010000018.1_prot_KAH7656024.1_743, lcl_JAFBII010000018.1_prot_KAH7656025.1_741

Subsystem: MetaCyc:Inorganic Nitrogen Assimilation